Cardiolipin Biosynthesis CL(11:0/21:0/24:0/i-24:0) (SMP0185579)

Organism: Homo sapiens
Category: Metabolite Pathway / Metabolic

Description
Cardiolipin (CL) is an important component of the inner mitochondrial membrane where it constitutes about 20% of the total lipid composition. It is essential for the optimal function of numerous enzymes that are involved in mitochondrial energy metabolism (Wikipedia). Cardiolipin biosynthesis occurs mainly in the mitochondria, but there also exists an alternative synthesis route for CDP-diacylglycerol that takes place in the endoplasmic reticulum. This second route may supplement this pathway. All membrane-localized enzymes are coloured dark green in the image. First, dihydroxyacetone phosphate (or glycerone phosphate) from glycolysis is used by the cytosolic enzyme glycerol-3-phosphate dehydrogenase [NAD(+)] to synthesize sn-glycerol 3-phosphate. Second, the mitochondrial outer membrane enzyme glycerol-3-phosphate acyltransferase esterifies an acyl-group to the sn-1 position of sn-glycerol 3-phosphate to form 1-acyl-sn-glycerol 3-phosphate (lysophosphatidic acid or LPA). Third, the enzyme 1-acyl-sn-glycerol-3-phosphate acyltransferase converts LPA into phosphatidic acid (PA or 1,2-diacyl-sn-glycerol 3-phosphate) by esterifying an acyl-group to the sn-2 position of the glycerol backbone. PA is then transferred to the inner mitochondrial membrane to continue cardiolipin synthesis. Fourth, magnesium-dependent phosphatidate cytidylyltransferase catalyzes the conversion of PA into CDP-diacylglycerol. Fifth, CDP-diacylglycerol--glycerol-3-phosphate 3-phosphatidyltransferase synthesizes phosphatidylglycerophosphate (PGP). Sixth, phosphatidylglycerophosphatase and protein-tyrosine phosphatase dephosphorylates PGP to form phosphatidylglycerol (PG). Last, cardiolipin synthase catalyzes the synthesis of cardiolipin by transferring a phosphatidyl group from a second CDP-diacylglycerol to PG. It requires a divalent metal cation cofactor.

References
PMID 16678169, PMID 21173190, PMID 22409430, PMID 16460752, PMID 24549054, PMID 7772607, PMID 14702039, PMID 17974005